One subsystem of Path2Models BMID000000140911, a genome-scale metabolic model of Haloarcula hispanica (strain ATCC 33960 / DSM 4426 / JCM 8911 / NBRC 102182 / NCIMB 2187 / VKM B-1755): 1 reaction and 2 genes.
The model assigns no subsystems; reactions are grouped by the KEGG pathway of their KEGG reaction, so a group may be only a fragment of its pathway. Arrows are two-way because the pipeline did not curate directions.

- H2O + penicillin <-> 6-aminopenicillanic acid zwitterion + fatty acid anion in the intracellular. Penicillin amidohydrolase (EC 3.5.1.11), encoded by HAH_RS16750 or MetaCyc_GIY3_3447_MONOMER. KEGG R02170.

Subsystem: Penicillin and cephalosporin biosynthesis